Pyrimidine catabolism in Escherichia coli 2534 86
Subsystem of AGORA2 Escherichia coli 2534 86, a genome-scale metabolic model of Escherichia coli 2534 86, version 2.01. It holds 16 reactions and 18 genes.

1. ATP:2-deoxy-5-hydroxymethylcytidine-5-diphosphate phosphotransferase
   2-Deoxy-5-hydroxymethylcytidine-5-diphosphate + ATP <-> 2-Deoxy-5-hydroxymethylcytidine-5-triphosphate + ADP  (cytosol)
   Genes: WP_000963837.1

2. Cytosine Deaminase, EC 3.5.4.1
   cytosine + H2O + H+ -> Ammonium + uracil  (cytosol)
   Genes: EC253486_RS20875 or WP_001299008.1

3. Pyrimidine-Nucleoside Phosphorylase (Uracil), EC 2.4.2.2, 2.4.2.3
   phosphate + Uridine <-> alpha-D-Ribose 1-phosphate + uracil  (cytosol)
   Genes: WP_000045177.1 or EC253486_RS02265

4. dCTP aminohydrolase (dUMP-forming)
   dCTP + 2 H2O -> dUMP + Ammonium + Diphosphate  (cytosol)
   Genes: EC253486_RS10710 or WP_000553555.1

5. 5-Nucleotidase (dUMP), EC 3.1.3.5, 3.1.3.89
   dUMP + H2O -> Deoxyuridine + phosphate  (cytosol)
   Genes: EC253486_RS20185 or EC253486_RS07740

6. Dihydropyrimidinase (5, 6-Dihydrouracil), EC 3.5.2.2
   5,6-dihydrouracil + H2O -> N-carbamoyl-beta-alaninate + H+  (cytosol)
   Genes: EC253486_RS00250

7. Dihydropyrimidinase (Dihydrothymine), EC 3.5.2.2
   5,6-dihydrothymine + H2O -> 3-Ureidoisobutyrate + H+  (cytosol)
   Genes: EC253486_RS00250

8. DUTP Diphosphatase, EC 3.6.1.-, 3.6.1.23, 3.6.1.9
   dUTP + H2O -> dUMP + H+ + Diphosphate  (cytosol)
   Genes: (EC253486_RS03300 or WP_000976070.1) or (EC253486_RS06075 or WP_000892317.1 or WP_001305111.1)

9. 5-Methylcytosine aminohydrolase, EC 3.5.4.1
   5-Methylcytosine + H2O + H+ -> Ammonium + Thymine  (cytosol)
   Genes: EC253486_RS20875 or WP_001299008.1

10. Thymidine Phosphorylase, EC 2.4.2.2, 2.4.2.4
   phosphate + Thymidine <-> 2-Deoxy-D-ribose 1-phosphate + Thymine  (cytosol)
   Genes: EC253486_RS22775 or WP_000477811.1

11. 5-Nucleotidase (UMP), EC 3.1.3.5
   H2O + UMP -> phosphate + Uridine  (cytosol)
   Genes: EC253486_RS20185

12. 5-Nucleotidase (dCMP), EC 3.1.3.5, 3.1.3.89
   dCMP + H2O -> Deoxycytidine + phosphate  (cytosol)
   Genes: EC253486_RS20185

13. Deoxycytidine Deaminase, EC 3.5.4.5
   Deoxycytidine + H2O + H+ -> Deoxyuridine + Ammonium  (cytosol)
   Genes: (WP_000553555.1 or EC253486_RS10710) or EC253486_RS19965

14. 5-Nucleotidase (CMP), EC 3.1.3.5, 3.1.3.91
   CMP + H2O -> Cytidine + phosphate  (cytosol)
   Genes: EC253486_RS20185

15. Cytidine Deaminase, EC 3.5.4.5
   Cytidine + H2O + H+ -> Ammonium + Uridine  (cytosol)
   Genes: (EC253486_RS10710 or WP_000553555.1) or EC253486_RS19965

16. 5-Nucleotidase (dTMP), EC 3.1.3.35, 3.1.3.5, 3.1.3.89
   dTMP + H2O -> phosphate + Thymidine  (cytosol)
   Genes: EC253486_RS20185

Genes: WP_000963837.1, EC253486_RS20875, WP_001299008.1, EC253486_RS10710, WP_000553555.1, EC253486_RS19965, EC253486_RS00250, EC253486_RS03300, WP_000976070.1, EC253486_RS06075, WP_000892317.1, WP_001305111.1, EC253486_RS20185, EC253486_RS07740, WP_000045177.1, EC253486_RS02265, EC253486_RS22775, WP_000477811.1